CA (cumbof/muODE): reductive glycine pathway of autotrophic CO2 fixation
Organism: an organism or community that the file does not name
9 reactions and 4 genes.

1. Acetate:CoA ligase (AMP-forming), EC 6.2.1.1
   ATP + CoA + Acetate → PPi + H+ + AMP + Acetyl-CoA  (cytosol)
   KEGG R00235; MetaNetX MNXR95413

2. pyruvate ferredoxin oxidoreductase, EC 1.2.7.1
   H+ + CO2 + Acetyl-CoA + 2 Reducedferredoxin ⇌ Pyruvate + CoA + 2 Oxidizedferredoxin  (cytosol)

3. ATP:acetate phosphotransferase, EC 2.7.2.1
   ATP + Acetate ⇌ ADP + Acetylphosphate  (cytosol)
   Genes: AAVN02000001_1_336 or AAVN02000001_1_337
   KEGG R00315; MetaNetX MNXR95269

4. ATP:acetate adenylyltransferase, EC 6.2.1.1
   ATP + Acetate → PPi + Acetyl adenylate  (cytosol)
   KEGG R00316; MetaNetX MNXR105307

5. acetyl adenylate:CoA acetyltransferase, EC 6.2.1.1
   CoA + Acetyl adenylate → H+ + AMP + Acetyl-CoA  (cytosol)
   KEGG R00236; MetaNetX MNXR105304

6. Formate:tetrahydrofolate ligase (ADP-forming), EC 6.3.4.3
   ATP + Formate + Tetrahydrofolate → Phosphate + ADP + 10-Formyltetrahydrofolate  (cytosol)
   Genes: AAVN02000005_1_122
   KEGG R00943; MetaNetX MNXR99672

7. 5,10-Methenyltetrahydrofolate 5-hydrolase(decyclizing), EC 3.5.4.9
   H2O + 5-10-Methenyltetrahydrofolate ⇌ H+ + 10-Formyltetrahydrofolate  (cytosol)
   Genes: AAVN02000005_1_134
   KEGG R01655; MetaNetX MNXR101748

8. 5,10-methylenetetrahydrofolate:NADP+ oxidoreductase, EC 1.5.1.5
   NADP + 5-10-Methylenetetrahydrofolate ⇌ NADPH + 5-10-Methenyltetrahydrofolate  (cytosol)
   Genes: AAVN02000005_1_134
   KEGG R01220; MetaNetX MNXR101749

9. ATP:propanoate phosphotransferase, EC 2.7.2.15, 2.7.2.1
   ATP + Propionate ⇌ ADP + Propionyl phosphate  (cytosol)
   Genes: AAVN02000001_1_336 or AAVN02000001_1_337
   KEGG R01353; MetaNetX MNXR106946

Genes: AAVN02000001_1_336, AAVN02000001_1_337, AAVN02000005_1_122, AAVN02000005_1_134